Folate biosynthesis in Escherichia coli K-12
Subsystem of Escherichia_coli_K12_SEED_model (yw595/SEED), a genome-scale metabolic model of Escherichia coli K-12. It holds 8 reactions and 7 genes.
The model file names no subsystems; reactions are grouped by the subsystem or pathway that their identifiers have in BiGG, VMH, KEGG or MetaCyc, so a group may be only a fragment of its pathway.

- H2O + 7,8-Dihydroneopterin 3'-triphosphate => PPi + Dihydroneopterin phosphate in the cytosol. Dihydroneopterin triphosphate pyrophosphatase (EC 3.6.1.-), encoded by peg.1849orpeg.100.
- H2O + Dihydroneopterin phosphate => Phosphate + H+ + Dihydroneopterin in the cytosol. Dihydroneopterin monophosphate dephosphorylase (EC 3.6.1.-), encoded by unknown gene.
- Dihydroneopterin => Glycolaldehyde + 6-hydroxymethyl dihydropterin in the cytosol. 2-Amino-4-hydroxy-6-(D-erythro-1,2,3-trihydroxypropyl)-7,8- (EC 4.1.2.25), encoded by peg.3006.
- ATP + 6-hydroxymethyl dihydropterin => AMP + 2-Amino-4-hydroxy-6-hydroxymethyl-7-8-dihydropteridinediphosphate in the cytosol. ATP:2-amino-4-hydroxy-6-hydroxymethyl-7,8-dihydropteridine (EC 2.7.6.3), encoded by peg.142.
- ABEE + 2-Amino-4-hydroxy-6-hydroxymethyl-7-8-dihydropteridinediphosphate => PPi + Dihydropteroate in the cytosol. 2-Amino-4-hydroxy-6-hydroxymethyl-7,8-dihydropteridine- (EC 2.5.1.15), encoded by peg.3120.
- ATP + L-Glutamate + Dihydropteroate => ADP + Phosphate + H+ + Dihydrofolate in the cytosol. 7,8-dihydropteroate:L-glutamate ligase (ADP-forming) (EC 6.3.2.17), encoded by peg.2289.
- L-Glutamine + Chorismate => L-Glutamate + ADC in the cytosol. chorismate:L-glutamine aminotransferase (EC 2.6.1.85), encoded by peg.3295andpeg.1795.
- ADC => Pyruvate + H+ + ABEE in the cytosol. 4-amino-4-deoxychorismate pyruvate-lyase (EC 4.1.3.38), encoded by peg.1081.

Genes: peg.3006, peg.2289, peg.142, peg.3120, peg.1849orpeg.100, peg.3295andpeg.1795, peg.1081